B_longum_NCC2705 (cumbof/muODE): TCA cycle VIII (Chlamydia)
Organism: an organism or community that the file does not name
18 reactions and 9 genes.

1. L-Aspartate:2-oxoglutarate aminotransferase (rxn00260_c0), EC 2.6.1.1, 2.6.1.57, 2.6.1.27
   2-Oxoglutarate + L-Aspartate <-> L-Glutamate + Oxaloacetate  (cytosol)
   Genes: NC_004307_2_1338 or NC_004307_2_1542 or NC_004307_2_471
   KEGG R00355; MetaNetX MNXR96079

2. L-Phenylalanine:2-oxoglutarate aminotransferase (rxn00493_c0), EC 2.6.1.1, 2.6.1.57, 2.6.1.27
   2-Oxoglutarate + L-Phenylalanine <-> L-Glutamate + Phenylpyruvate  (cytosol)
   Genes: NC_004307_2_1338 or NC_004307_2_1542 or NC_004307_2_471
   MetaNetX MNXR102631

3. L-Tyrosine:2-oxoglutarate aminotransferase (rxn00527_c0), EC 2.6.1.1, 2.6.1.57, 2.6.1.27
   2-Oxoglutarate + L-Tyrosine <-> L-Glutamate + p-hydroxyphenylpyruvate  (cytosol)
   Genes: NC_004307_2_1338 or NC_004307_2_1542 or NC_004307_2_471
   KEGG R00734; MetaNetX MNXR105000

4. L-Cysteine:2-oxoglutarate aminotransferase (rxn00647_c0), EC 2.6.1.1, 2.6.1.57, 2.6.1.27
   2-Oxoglutarate + L-Cysteine <-> L-Glutamate + Mercaptopyruvate  (cytosol)
   Genes: NC_004307_2_1338 or NC_004307_2_1542 or NC_004307_2_471
   KEGG R00895, R00896; MetaNetX MNXR96990

5. L-Cysteate:2-oxoglutarate aminotransferase (rxn01757_c0), EC 2.6.1.1, 2.6.1.57, 2.6.1.27
   2-Oxoglutarate + L-Cysteate <-> L-Glutamate + 3-Sulfopyruvate  (cytosol)
   Genes: NC_004307_2_1338 or NC_004307_2_1542 or NC_004307_2_471
   KEGG R02433; MetaNetX MNXR95161

6. 3-Sulfino-L-alanine:2-oxoglutarate aminotransferase (rxn01906_c0), EC 2.6.1.1, 2.6.1.57, 2.6.1.27
   2-Oxoglutarate + 3-Sulfinoalanine <-> L-Glutamate + 3-Sulfinopyruvate  (cytosol)
   Genes: NC_004307_2_1338 or NC_004307_2_1542 or NC_004307_2_471
   KEGG R02619; MetaNetX MNXR107620

7. L-erythro-4-Hydroxyglutamate:2-oxoglutarate aminotransferase (rxn15507_c0), EC 2.6.1.1, 2.6.1.57, 2.6.1.27
   2-Oxoglutarate + (2S,4R)-2-amino-4-hydroxypentanedioate <-> L-Glutamate + (2R)-2-hydroxy-4-oxopentanedioate  (cytosol)
   Genes: NC_004307_2_1338 or NC_004307_2_1542 or NC_004307_2_471

8. (S)-malate hydro-lyase (fumarate-forming) (rxn00799_c0), EC 4.2.1.2
   L-Malate <-> H2O + Fumarate  (cytosol)
   Genes: NC_004307_2_1061
   KEGG R01082; MetaNetX MNXR99705

9. fumarate reductase (rxn08527_c0), EC 1.3.5.1
   Fumarate + Menaquinol 8 -> Succinate + Menaquinone 8  (cytosol)
   Genes: NC_004307_2_220 or NC_004307_2_630

10. Succinate:CoA ligase (ADP-forming) (rxn00285_c0), EC 6.2.1.5
   ATP + CoA + Succinate <-> ADP + Phosphate + Succinyl-CoA  (cytosol)
   Genes: NC_004307_2_417 and NC_004307_2_418
   KEGG R00405; MetaNetX MNXR104635

11. fumarate reductase complex (i.e. FRD, involved in anaerobic respiration, repressed in aerobic respiration) (rxn09272_c0), EC 1.3.5.1
   Succinate + Ubiquinone-8 -> Fumarate + Ubiquinol-8  (cytosol)
   Genes: NC_004307_2_220 or NC_004307_2_630

12. fumarate reductase (rxn08528_c0), EC 1.3.5.1
   Fumarate + 2-Demethylmenaquinol 8 -> Succinate + 2-Demethylmenaquinone 8  (cytosol)
   Genes: NC_004307_2_220 or NC_004307_2_630

13. Succinic dehydrogenase (rxn09417_c0), EC 1.3.5.1
   Succinate + Ubiquinone-6 -> Fumarate + Ubiquinol-6  (cytosol)
   Genes: NC_004307_2_220 or NC_004307_2_630

14. fumarate reductase (rxn10619_c0), EC 1.3.5.1
   Fumarate + Menaquinol6 -> Succinate + Menaquinone6  (cytosol)
   Genes: NC_004307_2_220 or NC_004307_2_630

15. succinate dehydrogenase (menaquinol 7:0 proton) (rxn13706_c0), EC 1.3.5.1
   Fumarate [cytosol] + mql7 [extracellular space] <-> Succinate [cytosol] + Menaquinone 7 [extracellular space]
   Genes: NC_004307_2_220 or NC_004307_2_630

16. succinate dehydrogenase (methylmenaquinol 7: 0proton) (rxn13707_c0), EC 1.3.5.1
   Fumarate [cytosol] + methymenaquinol 7 [extracellular space] -> Succinate [cytosol] + methylmenaquinone 7 [extracellular space]
   Genes: NC_004307_2_220 or NC_004307_2_630

17. Itaconate:CoA ligase (ADP-forming) (rxn01731_c0), EC 6.2.1.5
   H+ + ATP + CoA + Itaconate <-> ADP + Phosphate + Itaconyl-CoA  (cytosol)
   Genes: NC_004307_2_417 and NC_004307_2_418
   KEGG R02404; MetaNetX MNXR100884

18. 2-Oxoglutarate dehydrogenase complex (rxn08094_c0), EC 1.8.1.4
   NAD + 2-Oxoglutarate + CoA -> CO2 + NADH + Succinyl-CoA  (cytosol)
   Genes: NC_004307_2_770
   KEGG R08549; MetaNetX MNXR95655